Nucleotide salvage pathway in Mycobacterium avium subsp paratuberculosis JQ5
Subsystem of AGORA2 Mycobacterium avium subsp paratuberculosis JQ5, a genome-scale metabolic model of Mycobacterium avium subsp paratuberculosis JQ5, version 2.01. It holds 4 reactions and 5 genes.
Reactions are grouped by the subsystem they have in other AGORA2 strains.

- Adenine + 5-Phospho-alpha-D-ribose 1-diphosphate → AMP + Diphosphate in the cytoplasm. Adenine Phosphoribosyltransferase (EC 2.4.2.7, 2.4.2.8), encoded by WP_003872676.1 or GYW_RS0103035.
- Guanine + 5-Phospho-alpha-D-ribose 1-diphosphate → GMP + Diphosphate in the cytoplasm. Guanine Phosphoribosyltransferase (EC 2.4.2.22, 2.4.2.7, 2.4.2.8), encoded by GYW_RS0106010 or WP_003877091.1.
- Hypoxanthine + 5-Phospho-alpha-D-ribose 1-diphosphate → IMP + Diphosphate in the cytoplasm. Hypoxanthine Phosphoribosyltransferase (Hypoxanthine) (EC 2.4.2.8), encoded by WP_003877091.1 or GYW_RS0106010.
- 5-Phospho-alpha-D-ribose 1-diphosphate + uracil → Diphosphate + UMP in the cytoplasm. uracil phosphoribosyltransferase (EC 2.4.2.9), encoded by GYW_RS0102465 and GYW_RS0102465.

Genes: WP_003872676.1, GYW_RS0103035, GYW_RS0106010, WP_003877091.1, GYW_RS0102465